Drug metabolism - cytochrome P450 in Lactiplantibacillus plantarum
Subsystem of Lactobacillus plantarum strain RI-511 (Tjmoutinho/Lactobacillus), a genome-scale metabolic model of Lactiplantibacillus plantarum. It holds 3 reactions and 6 genes.
The model file names no subsystems; reactions are grouped by the subsystem or pathway that their identifiers have in BiGG, VMH, KEGG or MetaCyc, so a group may be only a fragment of its pathway.

1. 4-hydroxy-5-phenyltetrahydro-1,3-oxazin-2-one:NAD+ oxidoreductase, EC 1.1.1.1
   NAD + 4-Hydroxy-5-phenyltetrahydro-1,3-oxazin-2-one <-> NADH + H+ + 5-Phenyl-1,3-oxazinane-2,4-dione  (cytosol)
   Genes: 1590_._374_._peg_._1035 or 1590_._374_._peg_._2124 or 1590_._374_._peg_._3015 or 1590_._374_._peg_._832 or 1590_._374_._peg_._917 or 1590_._374_._peg_._953

2. alcophosphamide:NAD+ oxidoreductase, EC 1.1.1.1
   NADH + H+ + Aldophosphamide <-> NAD + Alcophosphamide  (cytosol)
   Genes: 1590_._374_._peg_._1035 or 1590_._374_._peg_._2124 or 1590_._374_._peg_._3015 or 1590_._374_._peg_._832 or 1590_._374_._peg_._917 or 1590_._374_._peg_._953

3. 2-phenyl-1,3-propanediol monocarbamate:NAD+ oxidoreductase, EC 1.1.1.1
   NAD + 2-Phenyl-1,3-propanediol monocarbamate <-> NADH + H+ + 3-Carbamoyl-2-phenylpropionaldehyde  (cytosol)
   Genes: 1590_._374_._peg_._1035 or 1590_._374_._peg_._2124 or 1590_._374_._peg_._3015 or 1590_._374_._peg_._832 or 1590_._374_._peg_._917 or 1590_._374_._peg_._953

Genes: 1590_._374_._peg_._1035, 1590_._374_._peg_._2124, 1590_._374_._peg_._3015, 1590_._374_._peg_._832, 1590_._374_._peg_._917, 1590_._374_._peg_._953